A KEGG organism pathway
Organism: Actinoplanes sp. SE50/110 (Prokaryotes > Bacteria > Actinomycetota > Actinoplanes)
Genes are placed on KEGG's reference pathway by orthology. The organism may not use every step.

Reactions
* Dolichyl phosphate D-mannose + [Protein]-L-serine => (Man)1 (Ser/Thr)1. Dolichyl phosphate D-mannose + [Protein]-L-serine <=> Dolichyl phosphate + G13027 (R07620, EC 2.4.1.109). Catalysed by dolichyl-phosphate-mannose-protein mannosyltransferase: ACPL_4659, ACPL_7801.

Name of this pathway: Mannose type O-glycan biosynthesis - Actinoplanes sp. SE50/110
KEGG pathway ase00515
Class: Metabolism > Glycan biosynthesis and metabolism
